Cardiolipin Biosynthesis CL(8:0/i-16:0/19:0/21:0) (SMP0567041)

Organism: Bos taurus
Category: Metabolite Pathway / Metabolic
Propagated by homology from SMP0437922

Reactions among these elements:
1. Dihydroxyacetone phosphate + NADH => Glycerol 3-phosphate + NAD; enzyme: Glycerol-3-phosphate dehydrogenase [NAD(+)], cytoplasmic (GPD1)
2. Octanoyl-CoA + Glycerol 3-phosphate => Coenzyme A + LysoPA(8:0/0:0); enzyme: Glycerol-3-phosphate acyltransferase (GNPAT)
3. LysoPA(8:0/0:0) + Isohexadecanoyl-CoA => Coenzyme A + PA(8:0/i-16:0); enzyme: 1-Acyl-sn-glycerol-3-phosphate acyltransferase epsilon

Proteins:
Glycerol-3-phosphate dehydrogenase [NAD(+)], cytoplasmic (GPD1, Q5EA88); Glycerol-3-phosphate dehydrogenase [NAD(+)], cytoplasmic (GPD1, Q2HJE6); Phosphatidate cytidylyltransferase 2 (CDS2, A0JNC1); CDP-diacylglycerol--glycerol-3-phosphate 3-phosphatidyltransferase, mitochondrial (PGS1, Q2KJ28); Glycerol-3-phosphate acyltransferase; 1-Acyl-sn-glycerol-3-phosphate acyltransferase epsilon; Phosphatidylglycerophosphatase and protein-tyrosine phosphatase 1; Cardiolipin synthase

Genes in the diagram:
GPAM, AGPAT4, PTPMT1, CRLS1

Metabolites:
Coenzyme A; Cytidine monophosphate; Cytidine triphosphate; Dihydroxyacetone phosphate; Glycerol 3-phosphate; Hydrogen Ion; Isohexadecanoyl-CoA; LysoPA(8:0/0:0); NAD; NADH; Octanoyl-CoA; PA(8:0/i-16:0); PG(16:0/16:0); Phosphate; Pyrophosphate; Water

Description:
Cardiolipin (CL) is an important component of the inner mitochondrial membrane where it constitutes about 20% of the total lipid composition. It is essential for the optimal function of numerous enzymes that are involved in mitochondrial energy metabolism (Wikipedia). Cardiolipin biosynthesis occurs mainly in the mitochondria, but there also exists an alternative synthesis route for CDP-diacylglycerol that takes place in the endoplasmic reticulum. This second route may supplement this pathway. All membrane-localized enzymes are coloured dark green in the image. First, dihydroxyacetone phosphate (or glycerone phosphate) from glycolysis is used by the cytosolic enzyme glycerol-3-phosphate dehydrogenase [NAD(+)] to synthesize sn-glycerol 3-phosphate. Second, the mitochondrial outer membrane enzyme glycerol-3-phosphate acyltransferase esterifies an acyl-group to the sn-1 position of sn-glycerol 3-phosphate to form 1-acyl-sn-glycerol 3-phosphate (lysophosphatidic acid or LPA). Third, the enzyme 1-acyl-sn-glycerol-3-phosphate acyltransferase converts LPA into phosphatidic acid (PA or 1,2-diacyl-sn-glycerol 3-phosphate) by esterifying an acyl-group to the sn-2 position of the glycerol backbone. PA is then transferred to the inner mitochondrial membrane to continue cardiolipin synthesis. Fourth, magnesium-dependent phosphatidate cytidylyltransferase catalyzes the conversion of PA into CDP-diacylglycerol. Fifth, CDP-diacylglycerol--glycerol-3-phosphate 3-phosphatidyltransferase synthesizes phosphatidylglycerophosphate (PGP). Sixth, phosphatidylglycerophosphatase and protein-tyrosine phosphatase dephosphorylates PGP to form phosphatidylglycerol (PG). Last, cardiolipin synthase catalyzes the synthesis of cardiolipin by transferring a phosphatidyl group from a second CDP-diacylglycerol to PG. It requires a divalent metal cation cofactor.

References:
PMID 16305752, PMID 16276094, PMID 19393038